A KEGG organism pathway
Organism: Natrinema versiforme (Prokaryotes > Archaea > Methanobacteriota > Natrinema)
Projected from a reference pathway through KEGG orthologs, so not all of it need apply to this organism.

Reaction sequence 1
1) ADP => dADP. dADP + Thioredoxin disulfide + H2O <=> Thioredoxin + ADP (R02017, EC 1.17.4.1). Catalysed by ribonucleoside-diphosphate reductase alpha chain: FEJ81_05975; ribonucleoside-diphosphate reductase beta chain: FEJ81_06220.
2) dADP <=> dATP. ATP + dADP <=> ADP + dATP (R01137, EC 2.7.4.6). Catalysed by nucleoside-diphosphate kinase: FEJ81_08790.
3) New starting compound: GDP => dGDP. dGDP + Thioredoxin disulfide + H2O <=> GDP + Thioredoxin (R02019, EC 1.17.4.1). Catalysed by ribonucleoside-diphosphate reductase alpha chain: FEJ81_05975; ribonucleoside-diphosphate reductase beta chain: FEJ81_06220.
4) dGDP <=> dGTP. ATP + dGDP <=> ADP + dGTP (R01857, EC 2.7.4.6). Catalysed by nucleoside-diphosphate kinase: FEJ81_08790.
5) New starting compound: CDP => dCDP. dCDP + Thioredoxin disulfide + H2O <=> Thioredoxin + CDP (R02024, EC 1.17.4.1). Catalysed by ribonucleoside-diphosphate reductase alpha chain: FEJ81_05975; ribonucleoside-diphosphate reductase beta chain: FEJ81_06220.
6) dCDP <=> dCTP. ATP + dCDP <=> ADP + dCTP (R02326, EC 2.7.4.6). Catalysed by nucleoside-diphosphate kinase: FEJ81_08790.
7) New starting compound: UDP <=> dUDP. dUDP + Thioredoxin disulfide + H2O <=> Thioredoxin + UDP (R02018, EC 1.17.4.1). Catalysed by ribonucleoside-diphosphate reductase alpha chain: FEJ81_05975; ribonucleoside-diphosphate reductase beta chain: FEJ81_06220.
8) dUDP <=> dUTP. ATP + dUDP <=> ADP + dUTP (R02331, EC 2.7.4.6). Catalysed by nucleoside-diphosphate kinase: FEJ81_08790.

Reaction sequence 2
1) UDP <=> dUDP. Reaction R02018 (FEJ81_05975, FEJ81_06220), as in step 7 of reaction sequence 1.
2) dUDP <=> dUTP. Reaction R02331 (FEJ81_08790), as in step 8 of reaction sequence 1.
3) dUTP => dUMP. dUTP + H2O <=> dUMP + Diphosphate (R02100, EC 3.6.1.23). Catalysed by dUTP diphosphatase: FEJ81_02915.
4) dUMP => dTMP. dUMP + 5,10-Methylenetetrahydrofolate <=> Dihydrofolate + dTMP (R02101, EC 2.1.1.45). Catalysed by thymidylate synthase: thyA (FEJ81_11340).
5) dTMP => dTDP. ATP + dTMP <=> ADP + dTDP (R02094, EC 2.7.4.9). Catalysed by dTMP kinase: FEJ81_14695.
6) dTDP <=> dTTP. ATP + dTDP <=> ADP + dTTP (R02093, EC 2.7.4.6). Catalysed by nucleoside-diphosphate kinase: FEJ81_08790.

Reaction sequence 3
1) UMP <=> UDP. ATP + UMP <=> ADP + UDP (R00158, EC 2.7.4.22). Catalysed by uridylate kinase: FEJ81_02470.
2) UDP <=> UTP. ATP + UDP <=> ADP + UTP (R00156, EC 2.7.4.6). Catalysed by nucleoside-diphosphate kinase: FEJ81_08790.
3) UTP => CTP. ATP + UTP + Ammonia <=> ADP + Orthophosphate + CTP (R00571, EC 6.3.4.2). Catalysed by CTP synthase: pyrG (FEJ81_02200). Alternatively: ATP + UTP + L-Glutamine + H2O <=> ADP + Orthophosphate + CTP + L-Glutamate (R00573, EC 6.3.4.2). Catalysed by CTP synthase: pyrG.
4) CTP <=> CDP. ATP + CDP <=> ADP + CTP (R00570, EC 2.7.4.6). Catalysed by nucleoside-diphosphate kinase: FEJ81_08790.

Reaction sequence 4
1) IMP => N6-(1,2-Dicarboxyethyl)-AMP. GTP + IMP + L-Aspartate <=> GDP + Orthophosphate + N6-(1,2-Dicarboxyethyl)-AMP (R01135, EC 6.3.4.4). Catalysed by adenylosuccinate synthase: FEJ81_12705.
2) N6-(1,2-Dicarboxyethyl)-AMP => AMP. N6-(1,2-Dicarboxyethyl)-AMP <=> Fumarate + AMP (R01083, EC 4.3.2.2). Catalysed by adenylosuccinate lyase: purB (FEJ81_15410).
3) AMP <=> ADP. ATP + AMP <=> 2 ADP (R00127, EC 2.7.4.3). Catalysed by adenylate kinase: FEJ81_04650; adenylate kinase: FEJ81_10060.
4) ADP <=> ATP. ATP + NDP <=> ADP + Nucleoside triphosphate (R00331, EC 2.7.4.6). Catalysed by nucleoside-diphosphate kinase: FEJ81_08790.

Reaction sequence 5 (genes listed for only part of it)
1) IMP => Xanthosine 5'-phosphate. IMP + NAD+ + H2O <=> Xanthosine 5'-phosphate + NADH + H+ (R01130, EC 1.1.1.205). Catalysed by IMP dehydrogenase: FEJ81_03700, guaB (FEJ81_09930).
2) Xanthosine 5'-phosphate => GMP. ATP + Xanthosine 5'-phosphate + Ammonia <=> AMP + Diphosphate + GMP (R01230, EC 6.3.5.2). Catalysed by GMP synthase (glutamine-hydrolysing): FEJ81_00175, guaA (FEJ81_02205), FEJ81_13810. Alternatively: ATP + Xanthosine 5'-phosphate + L-Glutamine + H2O <=> AMP + Diphosphate + GMP + L-Glutamate (R01231, EC 6.3.5.2). Catalysed by GMP synthase (glutamine-hydrolysing): FEJ81_00175, guaA, FEJ81_13810.
3) GMP <=> GDP. Reaction R00332. No gene is listed for this step.
4) GDP <=> GTP. ATP + GDP <=> ADP + GTP (R00330, EC 2.7.4.6). Catalysed by nucleoside-diphosphate kinase: FEJ81_08790.

Further reactions
  IMP => Inosine. IMP + H2O <=> Inosine + Orthophosphate (R01126, EC 3.1.3.5). Catalysed by 5'/3'-nucleotidase: surE (FEJ81_13745), surE (FEJ81_14085).
  AMP => Adenosine. AMP + H2O <=> Adenosine + Orthophosphate (R00183, EC 3.1.3.5). Catalysed by 5'/3'-nucleotidase: surE.
  GMP => Guanosine. GMP + H2O <=> Guanosine + Orthophosphate (R01227, EC 3.1.3.5). Catalysed by 5'/3'-nucleotidase: surE.
  Guanosine <=> Guanine. Guanosine + Orthophosphate <=> Guanine + alpha-D-Ribose 1-phosphate (R02147, EC 2.4.2.15). Catalysed by guanosine phosphorylase: FEJ81_15950.
  Adenine <=> AMP. AMP + Diphosphate <=> Adenine + 5-Phospho-alpha-D-ribose 1-diphosphate (R00190, EC 2.4.2.7). Catalysed by adenine phosphoribosyltransferase: FEJ81_01860, FEJ81_14510.
  Adenine => Hypoxanthine. Adenine + H2O <=> Hypoxanthine + Ammonia (R01244, EC 3.5.4.2). Catalysed by adenine deaminase: FEJ81_08125, ade (FEJ81_21255).
  dGMP => Deoxyguanosine. dGMP + H2O <=> Deoxyguanosine + Orthophosphate (R01968, EC 3.1.3.5). Catalysed by 5'/3'-nucleotidase: surE.
  Uracil => UMP. UMP + Diphosphate <=> Uracil + 5-Phospho-alpha-D-ribose 1-diphosphate (R00966, EC 2.4.2.9). Catalysed by uracil phosphoribosyltransferase: upp (FEJ81_00265).
  UMP => Uridine. UMP + H2O <=> Uridine + Orthophosphate (R00963, EC 3.1.3.5, 3.1.3.-). Catalysed by 5'/3'-nucleotidase: surE; pyrimidine 5'-nucleotidase: FEJ81_15800.
  Uridine => UMP. ATP + Uridine <=> ADP + UMP (R00964, EC 2.7.1.48). Catalysed by uridine kinase: FEJ81_03935.
  Uridine => UMP. GTP + Uridine <=> GDP + UMP (R00968, EC 2.7.1.48). Catalysed by uridine kinase: FEJ81_03935.
  Uridine <=> Uracil. Uridine + Orthophosphate <=> Uracil + alpha-D-Ribose 1-phosphate (R01876, EC 2.4.2.3). Catalysed by uridine phosphorylase: FEJ81_06650.
  CMP => Cytidine. CMP + H2O <=> Cytidine + Orthophosphate (R00511, EC 3.1.3.5, 3.1.3.-). Catalysed by 5'/3'-nucleotidase: surE; pyrimidine 5'-nucleotidase: FEJ81_15800.
  Cytidine => CMP. ATP + Cytidine <=> ADP + CMP (R00513, EC 2.7.1.48). Catalysed by uridine kinase: FEJ81_03935.
  CMP <=> CDP. ATP + CMP <=> ADP + CDP (R00512, EC 2.7.4.25). Catalysed by CMP/dCMP kinase: FEJ81_04675, FEJ81_09935.
  Cytidine => CMP. GTP + Cytidine <=> GDP + CMP (R00517, EC 2.7.1.48). Catalysed by uridine kinase: FEJ81_03935.
  Cytidine => Uridine. Cytidine + H2O <=> Uridine + Ammonia (R01878, EC 3.5.4.5). Catalysed by cytidine deaminase: cdd (FEJ81_06640).
  dUMP => dUDP. ATP + dUMP <=> ADP + dUDP (R02098, EC 2.7.4.9). Catalysed by dTMP kinase: FEJ81_14695.
  dUMP => Deoxyuridine. dUMP + H2O <=> Deoxyuridine + Orthophosphate (R02102, EC 3.1.3.5, 3.1.3.-). Catalysed by 5'/3'-nucleotidase: surE; pyrimidine 5'-nucleotidase: FEJ81_15800.
  dCMP => Deoxycytidine. dCMP + H2O <=> Deoxycytidine + Orthophosphate (R01664, EC 3.1.3.5, 3.1.3.-). Catalysed by 5'/3'-nucleotidase: surE; pyrimidine 5'-nucleotidase: FEJ81_15800.
  dCMP <=> dCDP. ATP + dCMP <=> ADP + dCDP (R01665, EC 2.7.4.25). Catalysed by CMP/dCMP kinase: FEJ81_04675, FEJ81_09935.
  Deoxycytidine => Deoxyuridine. Deoxycytidine + H2O <=> Deoxyuridine + Ammonia (R02485, EC 3.5.4.5). Catalysed by cytidine deaminase: cdd.
  dCTP => dUTP. dCTP + H2O <=> dUTP + Ammonia (R02325, EC 3.5.4.13). Catalysed by dCTP deaminase: FEJ81_05475.
  dTMP => Thymidine. dTMP + H2O <=> Thymidine + Orthophosphate (R01569, EC 3.1.3.5, 3.1.3.-). Catalysed by 5'/3'-nucleotidase: surE; pyrimidine 5'-nucleotidase: FEJ81_15800.
  Xanthosine 5'-phosphate => Xanthosine. Xanthosine 5'-phosphate + H2O <=> Xanthosine + Orthophosphate (R02719, EC 3.1.3.5). Catalysed by 5'/3'-nucleotidase: surE.
  XTP => Xanthosine 5'-phosphate. XTP + H2O <=> Xanthosine 5'-phosphate + Diphosphate (R02720, EC 3.6.1.66). Catalysed by XTP/dITP diphosphohydrolase: FEJ81_03695.
  dIDP <=> dITP. ATP + dIDP <=> ADP + dITP (R03530, EC 2.7.4.6). Catalysed by nucleoside-diphosphate kinase: FEJ81_08790.
  dITP => 2'-Deoxyinosine 5'-phosphate. dITP + H2O <=> 2'-Deoxyinosine 5'-phosphate + Diphosphate (R03531, EC 3.6.1.66). Catalysed by XTP/dITP diphosphohydrolase: FEJ81_03695.
  2'-Deoxyinosine 5'-phosphate => Deoxyinosine. 2'-Deoxyinosine 5'-phosphate + H2O <=> Deoxyinosine + Orthophosphate (R12958, EC 3.1.3.5). Catalysed by 5'/3'-nucleotidase: surE.
  XTP => XDP. XTP + H2O <=> XDP + Orthophosphate (R12589, EC 3.6.1.73). Catalysed by inosine/xanthosine triphosphatase: yjjX (FEJ81_15835).
  ITP => IDP. ITP + H2O <=> IDP + Orthophosphate (R00719, EC 3.6.1.73). Catalysed by inosine/xanthosine triphosphatase: yjjX.
  IDP <=> ITP. ATP + IDP <=> ADP + ITP (R00722, EC 2.7.4.6). Catalysed by nucleoside-diphosphate kinase: FEJ81_08790.
  dAMP <=> dADP. ATP + dAMP <=> ADP + dADP (R01547, EC 2.7.4.3). Catalysed by adenylate kinase: FEJ81_04650; adenylate kinase: FEJ81_10060.
  dAMP => Deoxyadenosine. dAMP + H2O <=> Deoxyadenosine + Orthophosphate (R02088, EC 3.1.3.5). Catalysed by 5'/3'-nucleotidase: surE.

Name of this pathway: Nucleotide metabolism - Natrinema versiforme
KEGG pathway nvr01232
Class: Pathway map

Modules complete in this genome
  Adenine ribonucleotide biosynthesis, IMP => ADP,ATP (M00049)
  Pyrimidine ribonucleotide biosynthesis, UMP => UDP/UTP,CDP/CTP (M00052)
  Deoxyribonucleotide biosynthesis, ADP/GDP/CDP/UDP => dATP/dGTP/dCTP/dUTP (M00053)
  Pyrimidine deoxyribonucleotide biosynthesis, UDP => dTTP (M00938)
